One subsystem of 29347.0 (lanl/friendlyNets), a genome-scale metabolic model of [Clostridium] scindens: 5 reactions and 11 genes.
The model file names no subsystems; reactions are grouped by the subsystem or pathway that their identifiers have in BiGG, VMH, KEGG or MetaCyc, so a group may be only a fragment of its pathway.

reaction | equation | compartment | EC | gene rule | PMID
ATP:D-fructose-1-phosphate 6-phosphotransferase | ATP + D-fructose-1-phosphate => ADP + H+ + D-fructose-1,6-bisphosphate | cytosol | 2.7.1.56 | QYX28301.1 or QYX26672.1 | -
ATP:L-rhamnulose 1-phosphotransferase | L-Rhamnulose + ATP => L-Rhamnulose 1-phosphate + ADP + H+ | cytosol | 2.7.1.5 | QYX26681.1 | -
D-Fructose 1-phosphate D-glyceraldehyde-3-phosphate-lyase | D-fructose-1-phosphate <=> D-Glyceraldehyde + Glycerone-phosphate | cytosol | 4.1.2.13 | QYX26648.1 or QYX25702.1 or QYX26655.1 or QYX27454.1 or QYX27458.1 or QYX25992.1 or QYX27506.1 | -
D-Glucitol:NAD+ 2-oxidoreductase | Sorbitol + NAD <=> NADH + H+ + D-Fructose | cytosol | 1.1.1.124, 1.1.1.138, 1.1.1.14 | QYX26697.1 | -
D-Mannitol-1-phosphate:NAD+ 5-oxidoreductase | NAD + D-mannitol-1-phosphate => NADH + H+ + 6-O-phosphonato-beta-D-fructofuranose | cytosol | 1.1.1.140 | - | -

Genes: QYX28301.1, QYX26672.1, QYX26681.1, QYX26648.1, QYX25702.1, QYX26655.1, QYX27454.1, QYX27458.1, QYX25992.1, QYX27506.1, QYX26697.1

Subsystem: Fructose and mannose metabolism